Organism: Homo sapiens
Category: Metabolic

Description
A triglyceride (TG, triacylglycerol, TAG, or triacylglyceride) is an ester derived from glycerol and three fatty acids. Triglycerides are the main constituents of body fat in humans and other animals, as well as vegetable fat. They are also present in the blood to enable the bidirectional transference of adipose fat and blood glucose from the liver, and are a major component of human skin oils. (Wikipedia) De novo biosynthesis of triglycerides is also known as the phosphatidic acid pathway, and it is mainly associated with the liver and adipose tissue. All membrane-localized enzymes are coloured dark green in the image. First, dihydroxyacetone phosphate (or glycerone phosphate) from glycolysis is used by the cytosolic enzyme glycerol-3-phosphate dehydrogenase [NAD(+)] to synthesize sn-glycerol 3-phosphate. Second, the mitochondrial outer membrane enzyme glycerol-3-phosphate acyltransferase esterifies an acyl-group to the sn-1 position of sn-glycerol 3-phosphate to form 1-acyl-sn-glycerol 3-phosphate (lysophosphatidic acid or LPA). The next three steps are localized to the endoplasmic reticulum membrane. The enzyme 1-acyl-sn-glycerol-3-phosphate acyltransferase converts LPA into phosphatidic acid (1,2-diacyl-sn-glycerol 3-phosphate) by esterifying an acyl-group to the sn-2 position of the glycerol backbone. Next, magnesium-dependent phosphatidate phosphatase catalyzes the conversion of phosphatidic acid into diacylglycerol. Last, the enzyme diacylglycerol O-acyltransferase synthesizes triacylglycerol from diacylglycerol and a fatty acyl-CoA.

Proteins
Glycerol-3-phosphate acyltransferase 1, mitochondrial (GPAM, Q9HCL2); Glycerol-3-phosphate dehydrogenase [NAD(+)], cytoplasmic (GPD1, P21695); 1-acyl-sn-glycerol-3-phosphate acyltransferase alpha (AGPAT1, Q99943); Diacylglycerol O-acyltransferase 1 (DGAT1, O75907); Phosphatidate phosphatase LPIN1 (LPIN1, Q14693)

Metabolites
Coenzyme A; DG(i-20:0/i-17:0/0:0); Dihydroxyacetone phosphate; Glycerol 3-phosphate; Hydrogen Ion; Isoeicosanoyl-CoA; Isoheneicosanoyl-CoA; Isoheptadecanoyl-CoA; LPA(i-20:0/0:0); NAD; NADH; PA(i-20:0/i-17:0); Phosphate; TG(i-20:0/i-17:0/i-21:0); Water

Reactions
1. NADH + Dihydroxyacetone phosphate + Hydrogen Ion => NAD + Glycerol 3-phosphate; catalysed by Glycerol-3-phosphate dehydrogenase [NAD(+)], cytoplasmic (GPD1)
2. Isoeicosanoyl-CoA + Glycerol 3-phosphate => Coenzyme A + LPA(i-20:0/0:0); catalysed by Glycerol-3-phosphate acyltransferase 1, mitochondrial (GPAM)
3. LPA(i-20:0/0:0) + Isoheptadecanoyl-CoA => Coenzyme A + PA(i-20:0/i-17:0); catalysed by 1-acyl-sn-glycerol-3-phosphate acyltransferase alpha (AGPAT1)
4. Water + PA(i-20:0/i-17:0) => DG(i-20:0/i-17:0/0:0) + Phosphate; catalysed by Phosphatidate phosphatase LPIN1 (LPIN1)
5. Isoheneicosanoyl-CoA + DG(i-20:0/i-17:0/0:0) => Coenzyme A + TG(i-20:0/i-17:0/i-21:0); catalysed by Diacylglycerol O-acyltransferase 1 (DGAT1)

Linked pathways
Glycolysis via Dihydroxyacetone phosphate

References
PMID 18238778, PMID 21873652, PMID 16214399, PMID 8944226, PMID 24549054, PMID 7772607, PMID 14702039, PMID 17974005

Pathway: De Novo Triacylglycerol Biosynthesis TG(i-20:0/i-17:0/i-21:0) (SMP0040530, PW041434)